Cardiolipin Biosynthesis CL(i-13:0/i-16:0/17:0/a-25:0) (PW602598)

Organism: Bos taurus
Category: Metabolic
Propagated by homology from PW459246

Summary:
Cardiolipin (CL) is an important component of the inner mitochondrial membrane where it constitutes about 20% of the total lipid composition. It is essential for the optimal function of numerous enzymes that are involved in mitochondrial energy metabolism (Wikipedia). Cardiolipin biosynthesis occurs mainly in the mitochondria, but there also exists an alternative synthesis route for CDP-diacylglycerol that takes place in the endoplasmic reticulum. This second route may supplement this pathway. All membrane-localized enzymes are coloured dark green in the image. First, dihydroxyacetone phosphate (or glycerone phosphate) from glycolysis is used by the cytosolic enzyme glycerol-3-phosphate dehydrogenase [NAD(+)] to synthesize sn-glycerol 3-phosphate. Second, the mitochondrial outer membrane enzyme glycerol-3-phosphate acyltransferase esterifies an acyl-group to the sn-1 position of sn-glycerol 3-phosphate to form 1-acyl-sn-glycerol 3-phosphate (lysophosphatidic acid or LPA). Third, the enzyme 1-acyl-sn-glycerol-3-phosphate acyltransferase converts LPA into phosphatidic acid (PA or 1,2-diacyl-sn-glycerol 3-phosphate) by esterifying an acyl-group to the sn-2 position of the glycerol backbone. PA is then transferred to the inner mitochondrial membrane to continue cardiolipin synthesis. Fourth, magnesium-dependent phosphatidate cytidylyltransferase catalyzes the conversion of PA into CDP-diacylglycerol. Fifth, CDP-diacylglycerol--glycerol-3-phosphate 3-phosphatidyltransferase synthesizes phosphatidylglycerophosphate (PGP). Sixth, phosphatidylglycerophosphatase and protein-tyrosine phosphatase dephosphorylates PGP to form phosphatidylglycerol (PG). Last, cardiolipin synthase catalyzes the synthesis of cardiolipin by transferring a phosphatidyl group from a second CDP-diacylglycerol to PG. It requires a divalent metal cation cofactor.

Proteins:
Glycerol-3-phosphate dehydrogenase [NAD(+)], cytoplasmic (GPD1, Q5EA88); Glycerol-3-phosphate dehydrogenase [NAD(+)], cytoplasmic (GPD1, Q2HJE6); Phosphatidate cytidylyltransferase 2 (CDS2, A0JNC1); CDP-diacylglycerol--glycerol-3-phosphate 3-phosphatidyltransferase, mitochondrial (PGS1, Q2KJ28); Glycerol-3-phosphate acyltransferase; 1-Acyl-sn-glycerol-3-phosphate acyltransferase epsilon; Phosphatidylglycerophosphatase and protein-tyrosine phosphatase 1; Cardiolipin synthase

Genes in the diagram:
GPAM, AGPAT4, PTPMT1, CRLS1

Metabolites:
CDP-DG(i-13:0/i-16:0); Coenzyme A; Cytidine monophosphate; Cytidine triphosphate; Dihydroxyacetone phosphate; Glycerol 3-phosphate; Hydrogen Ion; Isohexadecanoyl-CoA; Isotridecanoyl-CoA; LysoPA(i-13:0/0:0); NAD; NADH; PA(i-13:0/i-16:0); PG(16:0/16:0); PGP(i-13:0/i-16:0); Phosphate; Pyrophosphate; Water

Reactions among these elements:
1. Dihydroxyacetone phosphate + NADH => Glycerol 3-phosphate + NAD; catalyst: Glycerol-3-phosphate dehydrogenase [NAD(+)], cytoplasmic (GPD1)
2. Isotridecanoyl-CoA + Glycerol 3-phosphate => Coenzyme A + LysoPA(i-13:0/0:0); catalyst: Glycerol-3-phosphate acyltransferase
3. LysoPA(i-13:0/0:0) + Isohexadecanoyl-CoA => PA(i-13:0/i-16:0) + Coenzyme A; catalyst: 1-Acyl-sn-glycerol-3-phosphate acyltransferase epsilon
4. Cytidine triphosphate + PA(i-13:0/i-16:0) => Pyrophosphate + CDP-DG(i-13:0/i-16:0); catalyst: Phosphatidate cytidylyltransferase 2
5. CDP-DG(i-13:0/i-16:0) + Glycerol 3-phosphate => PGP(i-13:0/i-16:0) + Cytidine monophosphate; catalyst: CDP-diacylglycerol--glycerol-3-phosphate 3-phosphatidyltransferase, mitochondrial